Taurine and hypotaurine metabolism in Lactococcus lactis subsp. lactis (strain IL1403)
Subsystem of Path2Models BMID000000140857, a genome-scale metabolic model of Lactococcus lactis subsp. lactis (strain IL1403). It holds 6 reactions and 7 genes.
The model assigns no subsystems; reactions are grouped by the KEGG pathway of their KEGG reaction, so a group may be only a fragment of its pathway. Arrows are two-way because the pipeline did not curate directions.

reaction | equation | compartment | EC | gene rule | PMID
acetyl-CoA:phosphate acetyltransferase | CoA + acetyl phosphate(2-) <=> acetyl-CoA(4-) + phosphate | intracellular | 2.3.1.8 | L107797 | -
3-Sulfo-L-alanine carboxy-lyase (taurine-forming) | H(+) + L-cysteate(1-) <=> CO(2) + taurine | intracellular | 4.1.1.-, 4.1.1.15, 4.1.1.29 | L123581 | -
3-Sulfino-L-alanine carboxy-lyase | H(+) + 3-sulfino-L-alanine <=> CO(2) + hypotaurine zwitterion | intracellular | 4.1.1.15, 4.1.1.29 | L123581 | -
ATP:acetate phosphotransferase | acetyl phosphate(2-) + ADP <=> acetate + ATP | intracellular | 2.7.2.1, 2.7.2.15 | L0224 or L73818 | -
L-glutamate:NAD+ oxidoreductase (deaminating) | H2O + NAD(+) + L-glutamate <=> H(+) + NADH(2-) + NH4(+) + 2-oxoglutarate | intracellular | 1.4.1.2, 1.4.1.3, 1.4.1.4 | L0119 or L114827 | -
L-Alanine:NAD+ oxidoreductase (deaminating) | H2O + L-alanine zwitterion + NAD(+) <=> H(+) + NADH(2-) + NH4(+) + pyruvate | intracellular | 1.4.1.1 | L162604 | -